Pentose phosphate pathway in Enterobacter aerogenes KCTC 2190
Subsystem of AGORA2 Enterobacter aerogenes KCTC 2190, a genome-scale metabolic model of Enterobacter aerogenes KCTC 2190, version 2.01. It holds 26 reactions and 31 genes.

1. gluconate 2-dehydrogenase (acceptor), EC 1.1.99.3
   FAD + D-gluconate → 2-Dehydro-D-gluconate + FADH2  (cytosol)
   Genes: g.55.peg.2739 or g.55.peg.2892 or g.55.peg.2398

2. Deoxyribokinase, EC 2.7.1.15
   ATP + 2-deoxy-D-ribose → 2-deoxy-D-ribose 5-phosphate(2-) + ADP + H+  (cytosol)
   Genes: g.55.peg.471 or g.55.peg.611

3. 2-Deoxy-D-ribose-5-phosphate acetaldehyde-lyase, EC 4.1.2.4
   2-deoxy-D-ribose 5-phosphate(2-) ⇌ Acetaldehyde + Glyceraldehyde 3-phosphate  (cytosol)
   Genes: g.55.peg.1574

4. Transaldolase, EC 2.2.1.2
   Glyceraldehyde 3-phosphate + Sedoheptulose 7-phosphate ⇌ D-Erythrose 4-phosphate + D-Fructose 6-phosphate  (cytosol)
   Genes: 1028307.3.2133_41.peg or 1028307.3.82_41.peg

5. Sedoheptulose 1,7-bisphosphate D-glyceraldehyde-3-phosphate-lyase, EC 4.1.2.13
   Sedoheptulose 1,7-bisphosphate ⇌ Dihydroxyacetone phosphate + D-Erythrose 4-phosphate  (cytosol)
   Genes: g.55.peg.4278 or g.55.peg.4353

6. Transketolase, EC 2.2.1.1
   D-Erythrose 4-phosphate + D-xylulose 5-phosphate(2-) ⇌ D-Fructose 6-phosphate + Glyceraldehyde 3-phosphate  (cytosol)
   Genes: 1028307.3.2716_44.peg or 1028307.3.2717_43.peg or 1028307.3.590_42.peg or 1028307.3.83_42.peg

7. Transketolase, EC 2.2.1.1
   alpha-D-Ribose 5-phosphate + D-xylulose 5-phosphate(2-) ⇌ Glyceraldehyde 3-phosphate + Sedoheptulose 7-phosphate  (cytosol)
   Genes: 1028307.3.2716_44.peg or 1028307.3.2717_43.peg or 1028307.3.590_42.peg or 1028307.3.83_42.peg

8. ATPSedoheptulose 7-phosphate 1-phosphotransferase, EC 2.7.1.11
   ATP + Sedoheptulose 7-phosphate → ADP + H+ + Sedoheptulose 1,7-bisphosphate  (cytosol)
   Genes: g.55.peg.731

9. 2-Deoxy-D-Ribose 1-Phosphate 1, 5-Phosphomutase Ec:5.4.2.7
   2-Deoxy-D-ribose 1-phosphate ⇌ 2-deoxy-D-ribose 5-phosphate(2-)  (cytosol)
   Genes: g.55.peg.1364

10. glucose 6-phosphate dehydrogenase
   D-Glucose 6-phosphate + NADP+ → 6-phospho-D-glucono-1,5-lactone + H+ + NADPH  (cytosol)
   Genes: 1028307.3.peg.4519

11. 6-Phosphogluconolactonase, EC 3.1.1.31
   6-phospho-D-glucono-1,5-lactone + H2O → 6-Phospho-D-gluconate + H+  (cytosol)
   Genes: 1028307.3.2865_32.peg

12. 6-phosphogluconate dehydratase, EC 4.2.1.12
   6-Phospho-D-gluconate → 2-Dehydro-3-deoxy-D-gluconate 6-phosphate + H2O  (cytosol)
   Genes: 1028307.3.4518_2.peg

13. 2-dehydro-3-deoxy-phosphogluconate aldolase, EC 4.1.2.14
   2-Dehydro-3-deoxy-D-gluconate 6-phosphate → Glyceraldehyde 3-phosphate + Pyruvate  (cytosol)

14. Phosphogluconate Dehydrogenase, EC 1.1.1.351, 1.1.1.44
   6-Phospho-D-gluconate + NADP+ → CO2 + NADPH + D-ribulose 5-phosphate(2-)  (cytosol)
   Genes: 1028307.3.4652_18.peg

15. Ribulose 5-Phosphate 3-Epimerase, EC 5.1.3.1
   D-ribulose 5-phosphate(2-) ⇌ D-xylulose 5-phosphate(2-)  (cytosol)
   Genes: (g.55.peg.993 or g.55.peg.3379) or g.55.peg.4811

16. Ribose-5-Phosphate Isomerase, EC 5.3.1.6
   alpha-D-Ribose 5-phosphate ⇌ D-ribulose 5-phosphate(2-)  (cytosol)

17. Glucose dehydrogenase (ubiquinone-8 as acceptor), periplasmatic
   D-glucose [periplasm] + H2O [periplasm] + Ubiquinone-8 [cytosol] → D-gluconate [periplasm] + H+ [periplasm] + Ubiquinol-8 [cytosol]

18. gluconokinase, EC 2.7.1.12
   ATP + D-gluconate → 6-Phospho-D-gluconate + ADP + H+  (cytosol)
   Genes: g.55.peg.2 or g.55.peg.2

19. beta-D-Glucose:quinone 1-oxoreductase (menaquinone)
   beta D-glucose + Menaquinone 8 ⇌ Gluconolactone + Menaquinol 8  (cytosol)
   Genes: 1028307.3.peg.2285

20. beta-D-Glucose:quinone 1-oxoreductase (ubiquinone), irreversible
   beta D-glucose + Ubiquinone-8 → Gluconolactone + Ubiquinol-8  (cytosol)
   Genes: 1028307.3.peg.2285

21. Phosphopentomutase, EC 5.4.2.-, 5.4.2.2, 5.4.2.7
   alpha-D-Ribose 1-phosphate ⇌ alpha-D-Ribose 5-phosphate  (cytosol)
   Genes: g.55.peg.1364

22. Phosphoribosylpyrophosphate Synthetase, EC 2.7.6.1
   ATP + alpha-D-Ribose 5-phosphate ⇌ AMP + H+ + 5-Phospho-alpha-D-ribose 1-diphosphate  (cytosol)
   Genes: g.55.peg.2679

23. Ribokinase, EC 2.7.1.15
   ATP + D-ribose → ADP + H+ + alpha-D-Ribose 5-phosphate  (cytosol)
   Genes: g.55.peg.611 or g.55.peg.471

24. D-Ribulokinase, EC 2.7.1.47
   ATP + D-ribulose → ADP + H+ + D-ribulose 5-phosphate(2-)  (cytosol)
   Genes: g.55.peg.1523 or g.55.peg.4651 or g.55.peg.4284

25. L-ribulokinase (L-ribulose), EC 2.7.1.16
   ATP + L-Ribulose → ADP + H+ + L-Ribulose 5-phosphate  (cytosol)
   Genes: g.55.peg.1523

26. Xylulokinase, EC 2.7.1.17
   ATP + D-xylulose → ADP + H+ + D-xylulose 5-phosphate(2-)  (cytosol)
   Genes: g.55.peg.4054 or g.55.peg.339

Genes: g.55.peg.2739, g.55.peg.2892, g.55.peg.2398, g.55.peg.471, g.55.peg.611, g.55.peg.1574, 1028307.3.4518_2.peg, g.55.peg.4278, g.55.peg.4353, 1028307.3.peg.4519, 1028307.3.4652_18.peg, g.55.peg.2, 1028307.3.peg.2285, g.55.peg.731, 1028307.3.2865_32.peg, g.55.peg.1364, g.55.peg.2679, g.55.peg.1523, g.55.peg.4651, g.55.peg.4284, g.55.peg.993, g.55.peg.3379, g.55.peg.4811, 1028307.3.2133_41.peg, 1028307.3.82_41.peg, 1028307.3.2716_44.peg, 1028307.3.2717_43.peg, 1028307.3.590_42.peg, 1028307.3.83_42.peg, g.55.peg.4054, g.55.peg.339